AGORA2 Salmonella enterica subsp enterica serovar Enteritidis str 648898 4 5: Starch and sucrose metabolism
Organism: Salmonella enterica subsp enterica serovar Enteritidis str 648898 4 5
23 reactions and 26 genes.

reaction | equation | compartment | EC | gene rule | PMID
AMALT1: Amylomaltase (maltotriose) | Maltose + maltotriose → D-glucose + Maltotetraose | cytosol | 2.4.1.25 | SEEE9845_RS45205 | -
MADGBG: beta-glucosidase (methyl-alpha-D-glucoside) | H2O + alpha-Methyl-D-glucoside ⇌ D-glucose + methanol | cytosol | 3.2.1.21 | SEEE9845_RS33505 or WP_000871548.1 | -
MBDGBG: beta-glucosidase | H2O + beta-Methylglucoside ⇌ D-glucose + methanol | cytosol | 3.2.1.21 | SEEE9845_RS33505 or WP_000871548.1 | -
S1FBFRCTSLT: Sucrose:sucrose 1F-beta-D-fructosyltransferase | 2 Sucrose ⇌ 1F-beta-D-Fructosylsucrose + D-glucose | cytosol | - | WP_000191404.1 or SEEE9845_RS32920 | -
AMALT2: Amylomaltase (maltotetraose) | Maltose + Maltotetraose → D-glucose + maltopentaose | cytosol | 2.4.1.25 | SEEE9845_RS45205 | -
AMALT3: Amylomaltase (maltopentaose) | Maltose + maltopentaose → D-glucose + Maltohexaose | cytosol | 2.4.1.25 | SEEE9845_RS45205 | -
AMALT4: Amylomaltase (maltohexaose) | Maltose + Maltohexaose → D-glucose + maltoheptaose | cytosol | 2.4.1.25 | SEEE9845_RS45205 | -
MLTP3: Maltodextrin phosphorylase (maltoheptaose) | maltoheptaose + phosphate ⇌ D-Glucose 1-phosphate + Maltohexaose | cytosol | 2.4.1.1 | SEEE9845_RS45210 or WP_000082262.1 | -
G16BPS: 3 phospho D glyceroyl phosphate alpha D glucose 1 phosphate 6 phosphotransferase | 3-Phospho-D-glyceroyl phosphate + D-Glucose 1-phosphate ⇌ 3-Phospho-D-glycerate + Alpha-D-Glucose 1,6-bisphosphate | cytosol | - | SEEE9845_RS27315 | -
G1PCT: Glucose-1-phosphate cytidylyltransferase (EC 2.7.7.33) | CTP + D-Glucose 1-phosphate + H+ ⇌ CDPglucose + Diphosphate | cytosol | 2.7.7.33 | SEEE9845_RS31275 or WP_000648783.1 | -
MLTP1: Maltodextrin phosphorylase (maltopentaose) | maltopentaose + phosphate ⇌ D-Glucose 1-phosphate + Maltotetraose | cytosol | 2.4.1.1 | WP_000082262.1 or SEEE9845_RS45210 | -
MLTP2: Maltodextrin phosphorylase (maltohexaose) | Maltohexaose + phosphate ⇌ D-Glucose 1-phosphate + maltopentaose | cytosol | 2.4.1.1 | SEEE9845_RS45210 or WP_000082262.1 | -
BGLA: 1,4-beta-D-Glucan glucohydrolase | cellobiose + H2O → 2 D-glucose | cytosol | 3.2.1.21 | SEEE9845_RS33505 or WP_000871548.1 | -
GLCS1: glycogen synthase (ADPGlc) | ADP alpha-D-glucoside(2-) → ADP + Glycogen + H+ | cytosol | 2.4.1.21 | SEEE9845_RS45310 | -
GLCP: glycogen phosphorylase | Glycogen + phosphate → D-Glucose 1-phosphate | cytosol | - | (SEEE9845_RS45210 or WP_000082262.1) or (SEEE9845_RS45305 or WP_000993424.1) | -
MALT: Alpha-Glucosidase | H2O + Maltose → 2 D-glucose | cytosol | 3.2.1.20 | WP_001087039.1 or SEEE9845_RS41345 | -
MALT6PH: maltose-6-phosphate hydrolase | H2O + Maltose 6-phosphate → D-Glucose 6-phosphate + D-glucose | cytosol | 3.2.1.122 | - | -
TRE6PS: alpha,alpha-trehalose-phosphate synthase (UDP-forming) | D-Glucose 6-phosphate + UDPglucose → H+ + alpha,alpha-Trehalose 6-phosphate + UDP | cytosol | 2.4.1.15 | SEEE9845_RS32080 | -
TRE6PH: trehalose-6-phosphate hydrolase | H2O + alpha,alpha-Trehalose 6-phosphate → D-Glucose 6-phosphate + D-glucose | cytosol | 3.2.1.93 | SEEE9845_RS38665 | -
TRE6PP: trehalose-phosphatase | H2O + alpha,alpha-Trehalose 6-phosphate → phosphate + Trehalose | cytosol | 3.1.3.12 | SEEE9845_RS32085 | -
TREH: Alpha, Alpha-Trehalase | H2O + Trehalose → 2 D-glucose | cytosol | 3.2.1.28 | (WP_000934257.1 or SEEE9845_RS24820 or WP_000612838.1) or SEEE9845_RS45640 | -
MALTATr: maltose O-acetyltransferase | Acetyl-CoA + Maltose ⇌ Acetyl-maltose + CoA | cytosol | 2.3.1.79 | WP_001278793.1 or SEEE9845_RS41005 | -
UDPGP: UDPglucose Pyrophosphohydrolase | H2O + UDPglucose → D-Glucose 1-phosphate + 2 H+ + UMP | cytosol | 3.6.1.45, 3.6.1.8, 3.6.1.9 | SEEE9845_RS48000 or SEEE9845_RS40895 | -